De Novo Triacylglycerol Biosynthesis TG(14:0/14:1(9Z)/14:1(9Z)) (SMP0016390, PW017265)

Organism: Homo sapiens
Category: Metabolic

Description:
A triglyceride (TG, triacylglycerol, TAG, or triacylglyceride) is an ester derived from glycerol and three fatty acids. Triglycerides are the main constituents of body fat in humans and other animals, as well as vegetable fat. They are also present in the blood to enable the bidirectional transference of adipose fat and blood glucose from the liver, and are a major component of human skin oils. (Wikipedia) De novo biosynthesis of triglycerides is also known as the phosphatidic acid pathway, and it is mainly associated with the liver and adipose tissue. All membrane-localized enzymes are coloured dark green in the image. First, dihydroxyacetone phosphate (or glycerone phosphate) from glycolysis is used by the cytosolic enzyme glycerol-3-phosphate dehydrogenase [NAD(+)] to synthesize sn-glycerol 3-phosphate. Second, the mitochondrial outer membrane enzyme glycerol-3-phosphate acyltransferase esterifies an acyl-group to the sn-1 position of sn-glycerol 3-phosphate to form 1-acyl-sn-glycerol 3-phosphate (lysophosphatidic acid or LPA). The next three steps are localized to the endoplasmic reticulum membrane. The enzyme 1-acyl-sn-glycerol-3-phosphate acyltransferase converts LPA into phosphatidic acid (1,2-diacyl-sn-glycerol 3-phosphate) by esterifying an acyl-group to the sn-2 position of the glycerol backbone. Next, magnesium-dependent phosphatidate phosphatase catalyzes the conversion of phosphatidic acid into diacylglycerol. Last, the enzyme diacylglycerol O-acyltransferase synthesizes triacylglycerol from diacylglycerol and a fatty acyl-CoA.

Steps:
1. NADH + Dihydroxyacetone phosphate + Hydrogen Ion => NAD + Glycerol 3-phosphate; catalysed by Glycerol-3-phosphate dehydrogenase [NAD(+)], cytoplasmic (GPD1)
2. Tetradecanoyl-CoA + Glycerol 3-phosphate => Coenzyme A + LPA(14:0/0:0); catalysed by Glycerol-3-phosphate acyltransferase 1, mitochondrial (GPAM)
3. LPA(14:0/0:0) + Myristoleoyl-CoA => Coenzyme A + PA(14:0/14:1(9Z)); catalysed by 1-acyl-sn-glycerol-3-phosphate acyltransferase alpha (AGPAT1)
4. PA(14:0/14:1(9Z)) + Water => DG(14:0/14:1(9Z)/0:0) + Phosphate; catalysed by Phosphatidate phosphatase LPIN1 (LPIN1)
5. DG(14:0/14:1(9Z)/0:0) + Myristoleoyl-CoA => Coenzyme A + TG(14:0/14:1(9Z)/14:1(9Z)); catalysed by Diacylglycerol O-acyltransferase 1 (DGAT1)

Linked pathways:
Glycolysis via Dihydroxyacetone phosphate

Proteins:
Glycerol-3-phosphate acyltransferase 1, mitochondrial (GPAM, Q9HCL2); Glycerol-3-phosphate dehydrogenase [NAD(+)], cytoplasmic (GPD1, P21695); 1-acyl-sn-glycerol-3-phosphate acyltransferase alpha (AGPAT1, Q99943); Diacylglycerol O-acyltransferase 1 (DGAT1, O75907); Phosphatidate phosphatase LPIN1 (LPIN1, Q14693)

Metabolites:
Coenzyme A; DG(14:0/14:1(9Z)/0:0); Dihydroxyacetone phosphate; Glycerol 3-phosphate; Hydrogen Ion; LPA(14:0/0:0); Myristoleoyl-CoA; NAD; NADH; PA(14:0/14:1(9Z)); Phosphate; TG(14:0/14:1(9Z)/14:1(9Z)); Tetradecanoyl-CoA; Water

References:
PMID 18238778, PMID 21873652, PMID 16214399, PMID 8944226, PMID 24549054, PMID 7772607, PMID 14702039, PMID 17974005